Microbial metabolism in diverse environments - Paenibacillus sp. PK1-4R
KEGG pathway papk01120
Organism: Paenibacillus sp. PK1-4R
Projected from a reference pathway through KEGG orthologs, so not all of it need apply to this organism.
Only part of this genome's gene assignments is listed here.
Class: Pathway map

## Pentose phosphate pathway, oxidative phase, glucose-6P => ribulose-5P (module M00006, partly present)
Step 1: beta-D-Glucose 6-phosphate <=> D-Glucono-1,5-lactone 6-phosphate. Reaction R02736 or R10907.
Step 2: D-Glucono-1,5-lactone 6-phosphate <=> 6-Phospho-D-gluconate. Reaction R02035.
Step 3: 6-Phospho-D-gluconate <=> D-Ribulose 5-phosphate. 6-Phospho-D-gluconate + NADP+ <=> D-Ribulose 5-phosphate + CO2 + NADPH + H+ (R01528, EC 1.1.1.44). Catalysed by 6-phosphogluconate dehydrogenase: gndA (QNO02_18120), gndA (QNO02_20345), gnd (QNO02_25205). Alternatively: 6-Phospho-D-gluconate + NAD+ <=> D-Ribulose 5-phosphate + CO2 + NADH + H+ (R10221, EC 1.1.1.343). Catalysed by 6-phosphogluconate dehydrogenase: gndA, gnd.

## Further reactions
Acetyl-CoA <=> Malonyl-CoA. ATP + Acetyl-CoA + HCO3- <=> ADP + Orthophosphate + Malonyl-CoA (R00742, EC 6.4.1.2). Catalysed by acetyl-CoA carboxylase, biotin carboxylase subunit: accC (QNO02_19505).
Fumarate <=> (S)-Malate. (S)-Malate <=> Fumarate + H2O (R01082, EC 4.2.1.2). Catalysed by fumarate hydratase, class II: fumC (QNO02_17125).
Succinate <=> Succinyl-CoA. ATP + Succinate + CoA <=> ADP + Orthophosphate + Succinyl-CoA (R00405, EC 6.2.1.5). Catalysed by succinyl-CoA synthetase alpha subunit: sucD (QNO02_10925); succinyl-CoA synthetase beta subunit: sucC (QNO02_10920).
2-Oxoglutarate <=> Isocitrate. Isocitrate + NADP+ <=> 2-Oxoglutarate + CO2 + NADPH + H+ (R00267, EC 1.1.1.42). Catalysed by isocitrate dehydrogenase: icd (QNO02_09485).
Isocitrate <=> Oxalosuccinate. Isocitrate + NADP+ <=> Oxalosuccinate + NADPH + H+ (R01899, EC 1.1.1.42). Catalysed by isocitrate dehydrogenase: icd.
Oxalosuccinate <=> 2-Oxoglutarate. Oxalosuccinate <=> 2-Oxoglutarate + CO2 (R00268, EC 1.1.1.42). Catalysed by isocitrate dehydrogenase: icd.
3-Phospho-D-glyceroyl phosphate <=> D-Glyceraldehyde 3-phosphate. D-Glyceraldehyde 3-phosphate + Orthophosphate + NAD+ <=> 3-Phospho-D-glyceroyl phosphate + NADH + H+ (R01061, EC 1.2.1.12). Catalysed by glyceraldehyde 3-phosphate dehydrogenase (phosphorylating): gap (QNO02_00910).
D-Glyceraldehyde 3-phosphate <=> Glycerone phosphate (R01015, EC 5.3.1.1). Catalysed by triosephosphate isomerase (TIM): tpiA (QNO02_00920).
D-Ribulose 5-phosphate + Formaldehyde <=> D-arabino-Hex-3-ulose 6-phosphate (R05338, EC 4.1.2.43). Catalysed by 3-hexulose-6-phosphate synthase: hxlA (QNO02_12235).
Sulfate <=> Adenylyl sulfate. ATP + Sulfate <=> Diphosphate + Adenylyl sulfate (R00529, EC 2.7.7.4). Catalysed by sulfate adenylyltransferase subunit 2: cysD (QNO02_03910).
Pyruvate <=> Phosphoenolpyruvate. ATP + Pyruvate <=> ADP + Phosphoenolpyruvate (R00200, EC 2.7.1.40). Catalysed by pyruvate kinase: pyk (QNO02_09460).
L-Glutamyl-tRNA(Glu) <=> (S)-4-Amino-5-oxopentanoate. L-Glutamyl-tRNA(Glu) + NADPH + H+ <=> (S)-4-Amino-5-oxopentanoate + tRNA(Glu) + NADP+ (R04109, EC 1.2.1.70). Catalysed by glutamyl-tRNA reductase: hemA (QNO02_23945).
Urea <=> HCO3- + Ammonia. Urea + 2 H2O <=> HCO3- + 2 Ammonia (R13420, EC 3.5.1.5). Catalysed by urease subunit alpha: ureC (QNO02_06895).
2-Deoxy-5-keto-D-gluconic acid <=> 2-Deoxy-5-keto-D-gluconic acid 6-phosphate. 2-Deoxy-5-keto-D-gluconic acid + ATP <=> 2-Deoxy-5-keto-D-gluconic acid 6-phosphate + ADP (R05661, EC 2.7.1.92). Catalysed by 5-dehydro-2-deoxygluconokinase: iolC (QNO02_01480).
